Reactions with no subsystem in an organism or community that the file does not name (part 329 of 494)
Subsystem of ME_matrix_GlcAer_WT (opencobra/cobratoolbox), a genome-scale metabolic model of an organism or community that the file does not name. It holds 61636 reactions.

- b2962_v4_mRNA -> b2962_mRNA_1. b2962_v4_mRNA_CONV, no gene assigned.
- b2963_v2_mRNA -> b2963_mRNA_1. b2963_v2_mRNA_CONV, no gene assigned.
- GreA_mono + GreB_mono + Mfd_mono + NusA_mono + NusG_mono + Rho_hexa + RpoZ_mono + transcr_ini_TU0-5581_cplx <-> transcr_elo_TU0-5581_cplx. tscr_elo_TU0-5581_ini_rho_dep, no gene assigned.
- 385 ATP C10H12N5O13P3 + 359 CTP C9H12N3O14P3 + 352 GTP C10H12N5O14P3 + 3 H2O + transcr_elo_TU0-5581_cplx + 311 UTP C9H11N2O15P3 -> GreA_mono_inact + GreB_mono_inact + Mfd_mono_inact + NusA_mono_inact + NusG_mono_inact + Rho_hexa_inact + RpoZ_mono_inact + TU0-5581_DNA_neu + TU0-5581_mRNA + 3 ADP C10H12N5O10P2 + 3 H+ + hRNAP_inact + 3 Phosphate + 1404 Diphosphate. tscr_elo_term_TU0-5581_rho_dep, no gene assigned.
- TU0-5581_DNA_neu -> TU0-5581_DNA_act. TU0-5581_DNA_act_bind, no gene assigned.
- RNAP_70 + TU0-5581_DNA_act + 6 ATP C10H12N5O13P3 + 2 CTP C9H12N3O14P3 + 4 GTP C10H12N5O14P3 + 4 UTP C9H11N2O15P3 -> RpoD_mono_inact + 15 Diphosphate + transcr_ini_TU0-5581_cplx. tscr_ini_TU0-5581, no gene assigned.
- RNase_III_dim + TU0-5581_mRNA <-> TU0-5581_mRNA_cleav_cplx. TU0-5581_cleavage_cplx, no gene assigned.
- TU0-5581_mRNA_cleav_cplx + 65 H2O -> RNase_III_dim_inact + 24 AMP C10H12N5O7P + b2962_v2_mRNA + b2963_v1_mRNA + 21 CMP C9H12N3O8P + 13 GMP C10H12N5O8P + 65 H+ + 6 UMP C9H11N2O9P. TU0-5581_cleavage, no gene assigned.
- b2962_v2_mRNA -> b2962_mRNA_1. b2962_v2_mRNA_CONV, no gene assigned.
- b2963_v1_mRNA -> b2963_mRNA_1. b2963_v1_mRNA_CONV, no gene assigned.
- GreA_mono + GreB_mono + Mfd_mono + NusA_mono + NusG_mono + RpoZ_mono + transcr_ini_TU0-5601_cplx <-> transcr_elo_TU0-5601_cplx. tscr_elo_TU0-5601_ini, no gene assigned.
- 341 ATP C10H12N5O13P3 + 295 CTP C9H12N3O14P3 + 333 GTP C10H12N5O14P3 + transcr_elo_TU0-5601_cplx + 325 UTP C9H11N2O15P3 -> GreA_mono_inact + GreB_mono_inact + Mfd_mono_inact + NusA_mono_inact + NusG_mono_inact + RpoZ_mono_inact + TU0-5601_DNA_neu + TU0-5601_mRNA + hRNAP_inact + 1294 Diphosphate. tscr_elo_term_TU0-5601, no gene assigned.
- TU0-5601_DNA_neu -> TU0-5601_DNA_act. TU0-5601_DNA_act_bind, no gene assigned.
- RNAP_70 + TU0-5601_DNA_act + 8 ATP C10H12N5O13P3 + 3 CTP C9H12N3O14P3 + 2 GTP C10H12N5O14P3 + 3 UTP C9H11N2O15P3 -> RpoD_mono_inact + 15 Diphosphate + transcr_ini_TU0-5601_cplx. tscr_ini_TU0-5601, no gene assigned.
- RNase_III_dim + TU0-5601_mRNA <-> TU0-5601_mRNA_cleav_cplx. TU0-5601_cleavage_cplx, no gene assigned.
- TU0-5601_mRNA_cleav_cplx + 238 H2O -> RNase_III_dim_inact + 58 AMP C10H12N5O7P + b3636_v1_mRNA + b3637_v1_mRNA + b3638_mRNA + 56 CMP C9H12N3O8P + 62 GMP C10H12N5O8P + 238 H+ + 60 UMP C9H11N2O9P. TU0-5601_cleavage, no gene assigned.
- b3636_v1_mRNA -> b3636_mRNA_1. b3636_v1_mRNA_CONV, no gene assigned.
- b3637_v1_mRNA -> b3637_mRNA_1. b3637_v1_mRNA_CONV, no gene assigned.
- b3638_mRNA -> b3638_mRNA_1. b3638_mRNA_CONV, no gene assigned.
- GreA_mono + GreB_mono + Mfd_mono + NusA_mono + NusG_mono + Rho_hexa + RpoZ_mono + transcr_ini_TU0-5782_cplx <-> transcr_elo_TU0-5782_cplx. tscr_elo_TU0-5782_ini_rho_dep, no gene assigned.
- 623 ATP C10H12N5O13P3 + 640 CTP C9H12N3O14P3 + 662 GTP C10H12N5O14P3 + 3 H2O + transcr_elo_TU0-5782_cplx + 562 UTP C9H11N2O15P3 -> GreA_mono_inact + GreB_mono_inact + Mfd_mono_inact + NusA_mono_inact + NusG_mono_inact + Rho_hexa_inact + RpoZ_mono_inact + TU0-5782_DNA_neu + TU0-5782_mRNA + 3 ADP C10H12N5O10P2 + 3 H+ + hRNAP_inact + 3 Phosphate + 2484 Diphosphate. tscr_elo_term_TU0-5782_rho_dep, no gene assigned.
- TU0-5782_DNA_neu -> TU0-5782_DNA_act. TU0-5782_DNA_act_bind, no gene assigned.
- RNAP_70 + TU0-5782_DNA_act + 5 ATP C10H12N5O13P3 + 4 CTP C9H12N3O14P3 + 4 GTP C10H12N5O14P3 + 3 UTP C9H11N2O15P3 -> RpoD_mono_inact + 15 Diphosphate + transcr_ini_TU0-5782_cplx. tscr_ini_TU0-5782, no gene assigned.
- RNase_III_dim + TU0-5782_mRNA <-> TU0-5782_mRNA_cleav_cplx. TU0-5782_cleavage_cplx, no gene assigned.
- TU0-5782_mRNA_cleav_cplx + 93 H2O -> RNase_III_dim_inact + 32 AMP C10H12N5O7P + b2961_mRNA + b2962_mRNA + b2963_mRNA + 24 CMP C9H12N3O8P + 22 GMP C10H12N5O8P + 93 H+ + 13 UMP C9H11N2O9P. TU0-5782_cleavage, no gene assigned.
- b2961_mRNA -> b2961_mRNA_1. b2961_mRNA_CONV, no gene assigned.
- b2962_mRNA -> b2962_mRNA_1. b2962_mRNA_CONV, no gene assigned.
- b2963_mRNA -> b2963_mRNA_1. b2963_mRNA_CONV, no gene assigned.
- GreA_mono + GreB_mono + Mfd_mono + NusA_mono + NusG_mono + Rho_hexa + RpoZ_mono + transcr_ini_TU0-5881_cplx <-> transcr_elo_TU0-5881_cplx. tscr_elo_TU0-5881_ini_rho_dep, no gene assigned.
- 707 ATP C10H12N5O13P3 + 721 CTP C9H12N3O14P3 + 831 GTP C10H12N5O14P3 + 3 H2O + transcr_elo_TU0-5881_cplx + 740 UTP C9H11N2O15P3 -> GreA_mono_inact + GreB_mono_inact + Mfd_mono_inact + NusA_mono_inact + NusG_mono_inact + Rho_hexa_inact + RpoZ_mono_inact + TU0-5881_DNA_neu + TU0-5881_mRNA + 3 ADP C10H12N5O10P2 + 3 H+ + hRNAP_inact + 3 Phosphate + 2996 Diphosphate. tscr_elo_term_TU0-5881_rho_dep, no gene assigned.
- TU0-5881_DNA_neu -> TU0-5881_DNA_act. TU0-5881_DNA_act_bind, no gene assigned.
- RNAP_70 + TU0-5881_DNA_act + 5 ATP C10H12N5O13P3 + 2 CTP C9H12N3O14P3 + 5 GTP C10H12N5O14P3 + 4 UTP C9H11N2O15P3 -> RpoD_mono_inact + 15 Diphosphate + transcr_ini_TU0-5881_cplx. tscr_ini_TU0-5881, no gene assigned.
- RNase_III_dim + TU0-5881_mRNA <-> TU0-5881_mRNA_cleav_cplx. TU0-5881_cleavage_cplx, no gene assigned.
- TU0-5881_mRNA_cleav_cplx + 15 H2O -> RNase_III_dim_inact + 5 AMP C10H12N5O7P + b3833_mRNA + b3834_mRNA + b3835_mRNA + 3 CMP C9H12N3O8P + 5 GMP C10H12N5O8P + 15 H+. TU0-5881_cleavage, no gene assigned.
- b3833_mRNA -> b3833_mRNA_1. b3833_mRNA_CONV, no gene assigned.
- b3833_mRNA_1 + 14 fmet_tRNA_met + 14 H2O + 14 rib_30_ini + 14 rib_50 -> 14 IF1_inact + 14 IF2-GDP + 14 IF3_inact + 14 H+ + 14 Phosphate + rib_ini_b3833_14. tl_ini_b3833_14_rib, no gene assigned.
- b3833_mRNA_1 + fmet_tRNA_met + H2O + rib_30_ini + rib_50 -> IF1_inact + IF2-GDP + IF3_inact + H+ + Phosphate + rib_ini_b3833_1. tl_ini_b3833_1_rib, no gene assigned.
- b3833_mRNA_1 + 7 fmet_tRNA_met + 7 H2O + 7 rib_30_ini + 7 rib_50 -> 7 IF1_inact + 7 IF2-GDP + 7 IF3_inact + 7 H+ + 7 Phosphate + rib_ini_b3833_7. tl_ini_b3833_7_rib, no gene assigned.
- b3834_mRNA -> b3834_mRNA_1. b3834_mRNA_CONV, no gene assigned.
- b3834_mRNA_1 + 11 fmet_tRNA_met + 11 H2O + 11 rib_30_ini + 11 rib_50 -> 11 IF1_inact + 11 IF2-GDP + 11 IF3_inact + 11 H+ + 11 Phosphate + rib_ini_b3834_11. tl_ini_b3834_11_rib, no gene assigned.
- b3834_mRNA_1 + fmet_tRNA_met + H2O + rib_30_ini + rib_50 -> IF1_inact + IF2-GDP + IF3_inact + H+ + Phosphate + rib_ini_b3834_1. tl_ini_b3834_1_rib, no gene assigned.
- b3834_mRNA_1 + 5 fmet_tRNA_met + 5 H2O + 5 rib_30_ini + 5 rib_50 -> 5 IF1_inact + 5 IF2-GDP + 5 IF3_inact + 5 H+ + 5 Phosphate + rib_ini_b3834_5. tl_ini_b3834_5_rib, no gene assigned.
- b3835_mRNA -> b3835_mRNA_1. b3835_mRNA_CONV, no gene assigned.
- b3835_mRNA_1 + 16 fmet_tRNA_met + 16 H2O + 16 rib_30_ini + 16 rib_50 -> 16 IF1_inact + 16 IF2-GDP + 16 IF3_inact + 16 H+ + 16 Phosphate + rib_ini_b3835_16. tl_ini_b3835_16_rib, no gene assigned.
- b3835_mRNA_1 + fmet_tRNA_met + H2O + rib_30_ini + rib_50 -> IF1_inact + IF2-GDP + IF3_inact + H+ + Phosphate + rib_ini_b3835_1. tl_ini_b3835_1_rib, no gene assigned.
- b3835_mRNA_1 + 32 fmet_tRNA_met + 32 H2O + 32 rib_30_ini + 32 rib_50 -> 32 IF1_inact + 32 IF2-GDP + 32 IF3_inact + 32 H+ + 32 Phosphate + rib_ini_b3835_32. tl_ini_b3835_32_rib, no gene assigned.
- GreA_mono + GreB_mono + Mfd_mono + NusA_mono + NusG_mono + RpoZ_mono + transcr_ini_TU0-5901_cplx <-> transcr_elo_TU0-5901_cplx. tscr_elo_TU0-5901_ini, no gene assigned.
- 339 ATP C10H12N5O13P3 + 382 CTP C9H12N3O14P3 + 355 GTP C10H12N5O14P3 + transcr_elo_TU0-5901_cplx + 318 UTP C9H11N2O15P3 -> GreA_mono_inact + GreB_mono_inact + Mfd_mono_inact + NusA_mono_inact + NusG_mono_inact + RpoZ_mono_inact + TU0-5901_DNA_neu + b3870_v3_mRNA + hRNAP_inact + 1394 Diphosphate. tscr_elo_term_TU0-5901, no gene assigned.
- TU0-5901_DNA_neu -> TU0-5901_DNA_act. TU0-5901_DNA_act_bind, no gene assigned.
- RNAP_70 + TU0-5901_DNA_act + 4 ATP C10H12N5O13P3 + 5 CTP C9H12N3O14P3 + 4 GTP C10H12N5O14P3 + 3 UTP C9H11N2O15P3 -> RpoD_mono_inact + 15 Diphosphate + transcr_ini_TU0-5901_cplx. tscr_ini_TU0-5901, no gene assigned.
- b3870_v3_mRNA -> b3870_mRNA_1. b3870_v3_mRNA_CONV, no gene assigned.
- b3870_mRNA_1 + 13 fmet_tRNA_met + 13 H2O + 13 rib_30_ini + 13 rib_50 -> 13 IF1_inact + 13 IF2-GDP + 13 IF3_inact + 13 H+ + 13 Phosphate + rib_ini_b3870_13. tl_ini_b3870_13_rib, no gene assigned.
- b3870_mRNA_1 + fmet_tRNA_met + H2O + rib_30_ini + rib_50 -> IF1_inact + IF2-GDP + IF3_inact + H+ + Phosphate + rib_ini_b3870_1. tl_ini_b3870_1_rib, no gene assigned.
- b3870_mRNA_1 + 27 fmet_tRNA_met + 27 H2O + 27 rib_30_ini + 27 rib_50 -> 27 IF1_inact + 27 IF2-GDP + 27 IF3_inact + 27 H+ + 27 Phosphate + rib_ini_b3870_27. tl_ini_b3870_27_rib, no gene assigned.
- b3650_m_GroEL.(7)ATP.transGroES + 7 H2O -> SpoT_GroEL.(7)ADP.transGroES + 7 H+ + 7 Phosphate. b3650_fold_GroEL/ES_2, no gene assigned.
- SpoT_GroEL.(7)ADP.transGroES -> GroEL.(7)ADP.transGroES + SpoT_mono. b3650_fold_GroEL/ES_3, no gene assigned.
- SpoT_mono + H2O + ppgpp -> SpoT_ppgpp_cplx_2. PPGPPDP_SpoT_A, no gene assigned.
- SpoT_ppgpp_cplx_2 -> SpoT_ppi_cplx. PPGPPDP_SpoT_B, no gene assigned.
- SpoT_ppi_cplx -> GDP C10H12N5O11P2 + Diphosphate + SpoT_mono_inact. PPGPPDP_SpoT_C, no gene assigned.
- SpoT_mono_inact -> SpoT_mono + DM_SpoT_mono_ProtM_min_slack + DM_SpoT_mono_ProtM_max_slack. SpoT_DREC, no gene assigned.
- SpoT_mono + DM_SpoT_mono_ProtM_min_slack + 100000 DM_SpoT_mono_ProtM_max_slack ->. DM_SpoT_mono, no gene assigned.
- SpoT_mono + ATP C10H12N5O13P3 + GDP C10H12N5O11P2 -> SpoT_atp_cplx. GDPDPK_SpoT_A, no gene assigned.
- SpoT_atp_cplx -> SpoT_ppgpp_cplx. GDPDPK_SpoT_B, no gene assigned.
- SpoT_ppgpp_cplx -> AMP C10H12N5O7P + H+ + ppgpp + SpoT_mono_inact. GDPDPK_SpoT_C, no gene assigned.
- b3651_m_GroEL.(7)ATP.transGroES + 7 H2O -> TrmH_GroEL.(7)ADP.transGroES + 7 H+ + 7 Phosphate. b3651_fold_GroEL/ES_2, no gene assigned.
- TrmH_GroEL.(7)ADP.transGroES -> GroEL.(7)ADP.transGroES + TrmH_mono. b3651_fold_GroEL/ES_3, no gene assigned.
- b3708_m_GroEL.(7)ATP.transGroES + 7 H2O -> TnaA_GroEL.(7)ADP.transGroES + 7 H+ + 7 Phosphate. b3708_fold_GroEL/ES_2, no gene assigned.
- TnaA_GroEL.(7)ADP.transGroES -> GroEL.(7)ADP.transGroES + TnaA_mono. b3708_fold_GroEL/ES_3, no gene assigned.
- b3725_m_GroEL.(7)ATP.transGroES + 7 H2O -> PstB_GroEL.(7)ADP.transGroES + 7 H+ + 7 Phosphate. b3725_fold_GroEL/ES_2, no gene assigned.
- PstB_GroEL.(7)ADP.transGroES -> GroEL.(7)ADP.transGroES + PstB_mono. b3725_fold_GroEL/ES_3, no gene assigned.
- PstA_mono + PstB_mono + PstC_mono + PstS_mono -> PstA_PstB_PstC_PstS_cplx. PstA_PstB_PstC_PstS_cplx_FORM, no gene assigned.
- b3728_def_cplx + 26 H2O -> Def_mono_inact + 5 ala-L + arg-L + b3728 [mitochondrion] + for + leu-L + lys-L + 3 met-L + 2 phe-L + 3 ser-L + 4 thr-L + 5 val-L. b3728_maturation2, no gene assigned.
- b3741_m_GroEL.(7)ATP.transGroES + 7 H2O -> GidA_GroEL.(7)ADP.transGroES + 7 H+ + 7 Phosphate. b3741_fold_GroEL/ES_2, no gene assigned.
- GidA_GroEL.(7)ADP.transGroES -> GidA_mono + GroEL.(7)ADP.transGroES. b3741_fold_GroEL/ES_3, no gene assigned.
- b3751_m_GroEL.(7)ATP.transGroES + 7 H2O -> RbsB_GroEL.(7)ADP.transGroES + 7 H+ + 7 Phosphate. b3751_fold_GroEL/ES_2, no gene assigned.
- RbsB_GroEL.(7)ADP.transGroES -> GroEL.(7)ADP.transGroES + RbsB_mono. b3751_fold_GroEL/ES_3, no gene assigned.
- RbsA_mono + RbsB_mono + RbsC_mono + RbsD_mono -> RbsA_RbsB_RbsC_RbsD_cplx. RbsA_RbsB_RbsC_RbsD_cplx_FORM, no gene assigned.
- b3751_def_cplx + 26 H2O -> Def_mono_inact + 7 ala-L + 2 asn-L + b3751 [mitochondrion] + for + 3 leu-L + 2 lys-L + 3 met-L + 3 ser-L + 2 thr-L + 3 val-L. b3751_maturation2, no gene assigned.
- b3780_m_GroEL.(7)ATP.transGroES + 7 H2O -> RhlB_GroEL.(7)ADP.transGroES + 7 H+ + 7 Phosphate. b3780_fold_GroEL/ES_2, no gene assigned.
- RhlB_GroEL.(7)ADP.transGroES -> GroEL.(7)ADP.transGroES + RhlB_mono. b3780_fold_GroEL/ES_3, no gene assigned.
- 2 RhlB_mono <-> RhlB_dim. RhlB_DIM, no gene assigned.
- b3783_m_GroEL.(7)ATP.transGroES + 7 H2O -> Rho_GroEL.(7)ADP.transGroES + 7 H+ + 7 Phosphate. b3783_fold_GroEL/ES_2, no gene assigned.
- Rho_GroEL.(7)ADP.transGroES -> GroEL.(7)ADP.transGroES + Rho_mono. b3783_fold_GroEL/ES_3, no gene assigned.
- b3821_def_map_cplx + 21 H2O -> Def_mono_inact + Map_mono_inact + 2 ala-L + arg-L + b3821 [mitochondrion] + for + gln-L + gly + 4 leu-L + 3 met-L + phe-L + 2 pro-L + thr-L + trp-L + tyr-L + 2 val-L. b3821_maturation2, no gene assigned.
- b3845_m_GroEL.(7)ATP.transGroES + 7 H2O -> FadA_GroEL.(7)ADP.transGroES + 7 H+ + 7 Phosphate. b3845_fold_GroEL/ES_2, no gene assigned.
- FadA_GroEL.(7)ADP.transGroES -> FadA_mono + GroEL.(7)ADP.transGroES. b3845_fold_GroEL/ES_3, no gene assigned.
- b3846_def_cplx + 10 H2O -> Def_mono_inact + ala-L + arg-L + asp-L + b3846 [mitochondrion] + for + gly + leu-L + lys-L + pro-L + thr-L + val-L. b3846_maturation2, no gene assigned.
- b3847_m_GroEL.(7)ATP.transGroES + 7 H2O -> PepQ_GroEL.(7)ADP.transGroES + 7 H+ + 7 Phosphate. b3847_fold_GroEL/ES_2, no gene assigned.
- PepQ_GroEL.(7)ADP.transGroES -> GroEL.(7)ADP.transGroES + PepQ_mono. b3847_fold_GroEL/ES_3, no gene assigned.
- b3850_m_GroEL.(7)ATP.transGroES + 7 H2O -> HemG_GroEL.(7)ADP.transGroES + 7 H+ + 7 Phosphate. b3850_fold_GroEL/ES_2, no gene assigned.
- HemG_GroEL.(7)ADP.transGroES -> GroEL.(7)ADP.transGroES + HemG_mono. b3850_fold_GroEL/ES_3, no gene assigned.
- b3860_def_map_cplx + 20 H2O -> Def_mono_inact + Map_mono_inact + 5 ala-L + b3860 [mitochondrion] + for + gly + ile-L + 4 leu-L + 2 lys-L + met-L + phe-L + 2 ser-L + trp-L + val-L. b3860_maturation2, no gene assigned.
- b3875_def_map_cplx + 21 H2O -> Def_mono_inact + Map_mono_inact + 3 ala-L + asn-L + b3875 [mitochondrion] + for + 3 ile-L + 3 leu-L + 2 lys-L + met-L + phe-L + 4 ser-L + thr-L + val-L. b3875_maturation2, no gene assigned.
- b3887_m_Zn -> Dtd_mono. b3887_fold_spon, no gene assigned.
- 2 Dtd_mono -> Dtd_dim. Dtd_FORM, no gene assigned.
- b3941_m_GroEL.(7)ATP.transGroES + 7 H2O -> MetF_GroEL.(7)ADP.transGroES + 7 H+ + 7 Phosphate. b3941_fold_GroEL/ES_2, no gene assigned.
- MetF_GroEL.(7)ADP.transGroES -> GroEL.(7)ADP.transGroES + MetF_mono. b3941_fold_GroEL/ES_3, no gene assigned.
- b3947_def_map_cplx + 124 H2O -> Def_mono_inact + Map_mono_inact + 12 ala-L + 7 arg-L + 7 asn-L + 7 asp-L + b3947 [mitochondrion] + 4 cys-L + for + 6 gln-L + 10 glu-L + 5 gly + 5 his-L + 7 ile-L + 16 leu-L + 3 lys-L + met-L + 3 phe-L + 7 pro-L + 8 ser-L + 7 thr-L + 2 trp-L + 6 val-L. b3947_maturation2, no gene assigned.
- b3957_m_GroEL.(7)ATP.transGroES + 7 H2O -> ArgE_GroEL.(7)ADP.transGroES + 7 H+ + 7 Phosphate. b3957_fold_GroEL/ES_2, no gene assigned.
- ArgE_GroEL.(7)ADP.transGroES -> ArgE_mono + GroEL.(7)ADP.transGroES. b3957_fold_GroEL/ES_3, no gene assigned.
- b3962_m_GroEL.(7)ATP.transGroES + 7 H2O -> SthA_GroEL.(7)ADP.transGroES + 7 H+ + 7 Phosphate. b3962_fold_GroEL/ES_2, no gene assigned.
- SthA_GroEL.(7)ADP.transGroES -> GroEL.(7)ADP.transGroES + SthA_mono. b3962_fold_GroEL/ES_3, no gene assigned.
- b3965_m_GroEL.(7)ATP.transGroES + 7 H2O -> TrmA_GroEL.(7)ADP.transGroES + 7 H+ + 7 Phosphate. b3965_fold_GroEL/ES_2, no gene assigned.
- TrmA_GroEL.(7)ADP.transGroES -> GroEL.(7)ADP.transGroES + TrmA_mono. b3965_fold_GroEL/ES_3, no gene assigned.
- TrmA_mono + TrmA_mono_Prot_min_slack + 100000 TrmA_mono_Prot_max_slack ->. DM_TrmA_mono, no gene assigned.
- b3966_def_map_cplx + 21 H2O -> Def_mono_inact + Map_mono_inact + 5 ala-L + b3966 [mitochondrion] + cys-L + for + ile-L + 2 leu-L + 2 lys-L + met-L + phe-L + 3 ser-L + 2 thr-L + trp-L + val-L. b3966_maturation2, no gene assigned.
- b3982_m_GroEL.(7)ATP.transGroES + 7 H2O -> NusG_GroEL.(7)ADP.transGroES + 7 H+ + 7 Phosphate. b3982_fold_GroEL/ES_2, no gene assigned.
- NusG_GroEL.(7)ADP.transGroES -> GroEL.(7)ADP.transGroES + NusG_mono. b3982_fold_GroEL/ES_3, no gene assigned.
- GreA_mono + GreB_mono + Mfd_mono + NusA_mono + NusG_mono + RpoZ_mono + transcr_ini_TU0-5903_cplx <-> transcr_elo_TU0-5903_cplx. tscr_elo_TU0-5903_ini, no gene assigned.
- 339 ATP C10H12N5O13P3 + 382 CTP C9H12N3O14P3 + 355 GTP C10H12N5O14P3 + transcr_elo_TU0-5903_cplx + 318 UTP C9H11N2O15P3 -> GreA_mono_inact + GreB_mono_inact + Mfd_mono_inact + NusA_mono_inact + NusG_mono_inact + RpoZ_mono_inact + TU0-5903_DNA_neu + b3870_v2_mRNA + hRNAP_inact + 1394 Diphosphate. tscr_elo_term_TU0-5903, no gene assigned.
- TU0-5903_DNA_neu -> TU0-5903_DNA_act. TU0-5903_DNA_act_bind, no gene assigned.
- RNAP_70 + TU0-5903_DNA_act + 4 ATP C10H12N5O13P3 + 5 CTP C9H12N3O14P3 + 4 GTP C10H12N5O14P3 + 3 UTP C9H11N2O15P3 -> RpoD_mono_inact + 15 Diphosphate + transcr_ini_TU0-5903_cplx. tscr_ini_TU0-5903, no gene assigned.
- b3870_v2_mRNA -> b3870_mRNA_1. b3870_v2_mRNA_CONV, no gene assigned.
- GreA_mono + GreB_mono + Mfd_mono + NusA_mono + NusG_mono + Rho_hexa + RpoZ_mono + transcr_ini_TU0-5964_cplx <-> transcr_elo_TU0-5964_cplx. tscr_elo_TU0-5964_ini_rho_dep, no gene assigned.
- 259 ATP C10H12N5O13P3 + 251 CTP C9H12N3O14P3 + 289 GTP C10H12N5O14P3 + 3 H2O + transcr_elo_TU0-5964_cplx + 277 UTP C9H11N2O15P3 -> GreA_mono_inact + GreB_mono_inact + Mfd_mono_inact + NusA_mono_inact + NusG_mono_inact + Rho_hexa_inact + RpoZ_mono_inact + TU0-5964_DNA_neu + 3 ADP C10H12N5O10P2 + b0907_v1_mRNA + 3 H+ + hRNAP_inact + 3 Phosphate + 1073 Diphosphate. tscr_elo_term_TU0-5964_rho_dep, no gene assigned.
- TU0-5964_DNA_neu -> TU0-5964_DNA_act. TU0-5964_DNA_act_bind, no gene assigned.
- RNAP_70 + TU0-5964_DNA_act + 5 ATP C10H12N5O13P3 + 4 CTP C9H12N3O14P3 + 2 GTP C10H12N5O14P3 + 5 UTP C9H11N2O15P3 -> RpoD_mono_inact + 15 Diphosphate + transcr_ini_TU0-5964_cplx. tscr_ini_TU0-5964, no gene assigned.
- b0907_v1_mRNA -> b0907_mRNA_1. b0907_v1_mRNA_CONV, no gene assigned.
- b0907_mRNA_1 + 10 fmet_tRNA_met + 10 H2O + 10 rib_30_ini + 10 rib_50 -> 10 IF1_inact + 10 IF2-GDP + 10 IF3_inact + 10 H+ + 10 Phosphate + rib_ini_b0907_10. tl_ini_b0907_10_rib, no gene assigned.
- b0907_mRNA_1 + fmet_tRNA_met + H2O + rib_30_ini + rib_50 -> IF1_inact + IF2-GDP + IF3_inact + H+ + Phosphate + rib_ini_b0907_1. tl_ini_b0907_1_rib, no gene assigned.
- b0907_mRNA_1 + 21 fmet_tRNA_met + 21 H2O + 21 rib_30_ini + 21 rib_50 -> 21 IF1_inact + 21 IF2-GDP + 21 IF3_inact + 21 H+ + 21 Phosphate + rib_ini_b0907_21. tl_ini_b0907_21_rib, no gene assigned.
- GreA_mono + GreB_mono + Mfd_mono + NusA_mono + NusG_mono + Rho_hexa + RpoZ_mono + transcr_ini_TU0-5981_cplx <-> transcr_elo_TU0-5981_cplx. tscr_elo_TU0-5981_ini_rho_dep, no gene assigned.
- 1078 ATP C10H12N5O13P3 + 1302 CTP C9H12N3O14P3 + 1444 GTP C10H12N5O14P3 + 3 H2O + transcr_elo_TU0-5981_cplx + 1119 UTP C9H11N2O15P3 -> GreA_mono_inact + GreB_mono_inact + Mfd_mono_inact + NusA_mono_inact + NusG_mono_inact + Rho_hexa_inact + RpoZ_mono_inact + TU0-5981_DNA_neu + TU0-5981_mRNA + 3 ADP C10H12N5O10P2 + 3 H+ + hRNAP_inact + 3 Phosphate + 4940 Diphosphate. tscr_elo_term_TU0-5981_rho_dep, no gene assigned.
- TU0-5981_DNA_neu -> TU0-5981_DNA_act. TU0-5981_DNA_act_bind, no gene assigned.
- RNAP_70 + TU0-5981_DNA_act + 6 ATP C10H12N5O13P3 + 3 CTP C9H12N3O14P3 + 2 GTP C10H12N5O14P3 + 5 UTP C9H11N2O15P3 -> RpoD_mono_inact + 15 Diphosphate + transcr_ini_TU0-5981_cplx. tscr_ini_TU0-5981, no gene assigned.
- RNase_III_dim + TU0-5981_mRNA <-> TU0-5981_mRNA_cleav_cplx. TU0-5981_cleavage_cplx, no gene assigned.
- TU0-5981_mRNA_cleav_cplx + 102 H2O -> RNase_III_dim_inact + 22 AMP C10H12N5O7P + b3449_v1_mRNA + b3450_v1_mRNA + b3451_v1_mRNA + b3452_v1_mRNA + b3453_v1_mRNA + 23 CMP C9H12N3O8P + 29 GMP C10H12N5O8P + 102 H+ + 24 UMP C9H11N2O9P. TU0-5981_cleavage, no gene assigned.
- b3449_v1_mRNA -> b3449_mRNA_1. b3449_v1_mRNA_CONV, no gene assigned.
- b3449_mRNA_1 + 14 fmet_tRNA_met + 14 H2O + 14 rib_30_ini + 14 rib_50 -> 14 IF1_inact + 14 IF2-GDP + 14 IF3_inact + 14 H+ + 14 Phosphate + rib_ini_b3449_14. tl_ini_b3449_14_rib, no gene assigned.
- b3449_mRNA_1 + fmet_tRNA_met + H2O + rib_30_ini + rib_50 -> IF1_inact + IF2-GDP + IF3_inact + H+ + Phosphate + rib_ini_b3449_1. tl_ini_b3449_1_rib, no gene assigned.
- b3449_mRNA_1 + 7 fmet_tRNA_met + 7 H2O + 7 rib_30_ini + 7 rib_50 -> 7 IF1_inact + 7 IF2-GDP + 7 IF3_inact + 7 H+ + 7 Phosphate + rib_ini_b3449_7. tl_ini_b3449_7_rib, no gene assigned.
- b3450_v1_mRNA -> b3450_mRNA_1. b3450_v1_mRNA_CONV, no gene assigned.
- b3450_mRNA_1 + 10 fmet_tRNA_met + 10 H2O + 10 rib_30_ini + 10 rib_50 -> 10 IF1_inact + 10 IF2-GDP + 10 IF3_inact + 10 H+ + 10 Phosphate + rib_ini_b3450_10. tl_ini_b3450_10_rib, no gene assigned.
- b3450_mRNA_1 + fmet_tRNA_met + H2O + rib_30_ini + rib_50 -> IF1_inact + IF2-GDP + IF3_inact + H+ + Phosphate + rib_ini_b3450_1. tl_ini_b3450_1_rib, no gene assigned.
- b3450_mRNA_1 + 20 fmet_tRNA_met + 20 H2O + 20 rib_30_ini + 20 rib_50 -> 20 IF1_inact + 20 IF2-GDP + 20 IF3_inact + 20 H+ + 20 Phosphate + rib_ini_b3450_20. tl_ini_b3450_20_rib, no gene assigned.
- b3451_v1_mRNA -> b3451_mRNA_1. b3451_v1_mRNA_CONV, no gene assigned.
- b3451_mRNA_1 + 16 fmet_tRNA_met + 16 H2O + 16 rib_30_ini + 16 rib_50 -> 16 IF1_inact + 16 IF2-GDP + 16 IF3_inact + 16 H+ + 16 Phosphate + rib_ini_b3451_16. tl_ini_b3451_16_rib, no gene assigned.
- b3451_mRNA_1 + fmet_tRNA_met + H2O + rib_30_ini + rib_50 -> IF1_inact + IF2-GDP + IF3_inact + H+ + Phosphate + rib_ini_b3451_1. tl_ini_b3451_1_rib, no gene assigned.
- b3451_mRNA_1 + 8 fmet_tRNA_met + 8 H2O + 8 rib_30_ini + 8 rib_50 -> 8 IF1_inact + 8 IF2-GDP + 8 IF3_inact + 8 H+ + 8 Phosphate + rib_ini_b3451_8. tl_ini_b3451_8_rib, no gene assigned.
- b3452_v1_mRNA -> b3452_mRNA_1. b3452_v1_mRNA_CONV, no gene assigned.
- b3452_mRNA_1 + 17 fmet_tRNA_met + 17 H2O + 17 rib_30_ini + 17 rib_50 -> 17 IF1_inact + 17 IF2-GDP + 17 IF3_inact + 17 H+ + 17 Phosphate + rib_ini_b3452_17. tl_ini_b3452_17_rib, no gene assigned.
- b3452_mRNA_1 + fmet_tRNA_met + H2O + rib_30_ini + rib_50 -> IF1_inact + IF2-GDP + IF3_inact + H+ + Phosphate + rib_ini_b3452_1. tl_ini_b3452_1_rib, no gene assigned.
- b3452_mRNA_1 + 8 fmet_tRNA_met + 8 H2O + 8 rib_30_ini + 8 rib_50 -> 8 IF1_inact + 8 IF2-GDP + 8 IF3_inact + 8 H+ + 8 Phosphate + rib_ini_b3452_8. tl_ini_b3452_8_rib, no gene assigned.
- b3453_v1_mRNA -> b3453_mRNA_1. b3453_v1_mRNA_CONV, no gene assigned.
- b3453_mRNA_1 + 12 fmet_tRNA_met + 12 H2O + 12 rib_30_ini + 12 rib_50 -> 12 IF1_inact + 12 IF2-GDP + 12 IF3_inact + 12 H+ + 12 Phosphate + rib_ini_b3453_12. tl_ini_b3453_12_rib, no gene assigned.
- b3453_mRNA_1 + fmet_tRNA_met + H2O + rib_30_ini + rib_50 -> IF1_inact + IF2-GDP + IF3_inact + H+ + Phosphate + rib_ini_b3453_1. tl_ini_b3453_1_rib, no gene assigned.
- b3453_mRNA_1 + 25 fmet_tRNA_met + 25 H2O + 25 rib_30_ini + 25 rib_50 -> 25 IF1_inact + 25 IF2-GDP + 25 IF3_inact + 25 H+ + 25 Phosphate + rib_ini_b3453_25. tl_ini_b3453_25_rib, no gene assigned.
- GreA_mono + GreB_mono + Mfd_mono + NusA_mono + NusG_mono + Rho_hexa + RpoZ_mono + transcr_ini_TU0-5982_cplx <-> transcr_elo_TU0-5982_cplx. tscr_elo_TU0-5982_ini_rho_dep, no gene assigned.
- 1078 ATP C10H12N5O13P3 + 1302 CTP C9H12N3O14P3 + 1444 GTP C10H12N5O14P3 + 3 H2O + transcr_elo_TU0-5982_cplx + 1119 UTP C9H11N2O15P3 -> GreA_mono_inact + GreB_mono_inact + Mfd_mono_inact + NusA_mono_inact + NusG_mono_inact + Rho_hexa_inact + RpoZ_mono_inact + TU0-5982_DNA_neu + TU0-5982_mRNA + 3 ADP C10H12N5O10P2 + 3 H+ + hRNAP_inact + 3 Phosphate + 4940 Diphosphate. tscr_elo_term_TU0-5982_rho_dep, no gene assigned.
- TU0-5982_DNA_neu -> TU0-5982_DNA_act. TU0-5982_DNA_act_bind, no gene assigned.
- RNAP_70 + TU0-5982_DNA_act + 6 ATP C10H12N5O13P3 + 3 CTP C9H12N3O14P3 + 2 GTP C10H12N5O14P3 + 5 UTP C9H11N2O15P3 -> RpoD_mono_inact + 15 Diphosphate + transcr_ini_TU0-5982_cplx. tscr_ini_TU0-5982, no gene assigned.
- RNase_III_dim + TU0-5982_mRNA <-> TU0-5982_mRNA_cleav_cplx. TU0-5982_cleavage_cplx, no gene assigned.
- TU0-5982_mRNA_cleav_cplx + 102 H2O -> RNase_III_dim_inact + 22 AMP C10H12N5O7P + b3449_mRNA + b3450_mRNA + b3451_mRNA + b3452_mRNA + b3453_mRNA + 23 CMP C9H12N3O8P + 29 GMP C10H12N5O8P + 102 H+ + 24 UMP C9H11N2O9P. TU0-5982_cleavage, no gene assigned.
- b3449_mRNA -> b3449_mRNA_1. b3449_mRNA_CONV, no gene assigned.
- b3450_mRNA -> b3450_mRNA_1. b3450_mRNA_CONV, no gene assigned.
- b3451_mRNA -> b3451_mRNA_1. b3451_mRNA_CONV, no gene assigned.
- b3452_mRNA -> b3452_mRNA_1. b3452_mRNA_CONV, no gene assigned.
- b3453_mRNA -> b3453_mRNA_1. b3453_mRNA_CONV, no gene assigned.
- GreA_mono + GreB_mono + Mfd_mono + NusA_mono + NusG_mono + Rho_hexa + RpoZ_mono + transcr_ini_TU0-5_cplx <-> transcr_elo_TU0-5_cplx. tscr_elo_TU0-5_ini_rho_dep, no gene assigned.
- 884 ATP C10H12N5O13P3 + 894 CTP C9H12N3O14P3 + 1113 GTP C10H12N5O14P3 + 3 H2O + transcr_elo_TU0-5_cplx + 880 UTP C9H11N2O15P3 -> GreA_mono_inact + GreB_mono_inact + Mfd_mono_inact + NusA_mono_inact + NusG_mono_inact + Rho_hexa_inact + RpoZ_mono_inact + TU0-5_DNA_neu + TU0-5_mRNA + 3 ADP C10H12N5O10P2 + 3 H+ + hRNAP_inact + 3 Phosphate + 3768 Diphosphate. tscr_elo_term_TU0-5_rho_dep, no gene assigned.
- TU0-5_DNA_neu -> TU0-5_DNA_act. TU0-5_DNA_act_bind, no gene assigned.
- RNAP_70 + TU0-5_DNA_act + 4 ATP C10H12N5O13P3 + 6 CTP C9H12N3O14P3 + 2 GTP C10H12N5O14P3 + 4 UTP C9H11N2O15P3 -> RpoD_mono_inact + 15 Diphosphate + transcr_ini_TU0-5_cplx. tscr_ini_TU0-5, no gene assigned.
- RNase_III_dim + TU0-5_mRNA <-> TU0-5_mRNA_cleav_cplx. TU0-5_cleavage_cplx, no gene assigned.
- TU0-5_mRNA_cleav_cplx + 97 H2O -> RNase_III_dim_inact + 35 AMP C10H12N5O7P + b1090_mRNA + b1091_v1_mRNA + b1092_v2_mRNA + b1093_v3_mRNA + 18 CMP C9H12N3O8P + 25 GMP C10H12N5O8P + 97 H+ + 16 UMP C9H11N2O9P. TU0-5_cleavage, no gene assigned.
- b1090_mRNA -> b1090_mRNA_1. b1090_mRNA_CONV, no gene assigned.
- b1091_v1_mRNA -> b1091_mRNA_1. b1091_v1_mRNA_CONV, no gene assigned.
- b1092_v2_mRNA -> b1092_mRNA_1. b1092_v2_mRNA_CONV, no gene assigned.
- b1093_v3_mRNA -> b1093_mRNA_1. b1093_v3_mRNA_CONV, no gene assigned.
- GreA_mono + GreB_mono + Mfd_mono + NusA_mono + NusG_mono + Rho_hexa + RpoZ_mono + transcr_ini_TU0-6021_cplx <-> transcr_elo_TU0-6021_cplx. tscr_elo_TU0-6021_ini_rho_dep, no gene assigned.
- 700 ATP C10H12N5O13P3 + 724 CTP C9H12N3O14P3 + 702 GTP C10H12N5O14P3 + 3 H2O + transcr_elo_TU0-6021_cplx + 717 UTP C9H11N2O15P3 -> GreA_mono_inact + GreB_mono_inact + Mfd_mono_inact + NusA_mono_inact + NusG_mono_inact + Rho_hexa_inact + RpoZ_mono_inact + TU0-6021_DNA_neu + TU0-6021_mRNA + 3 ADP C10H12N5O10P2 + 3 H+ + hRNAP_inact + 3 Phosphate + 2840 Diphosphate. tscr_elo_term_TU0-6021_rho_dep, no gene assigned.
- TU0-6021_DNA_neu -> TU0-6021_DNA_act. TU0-6021_DNA_act_bind, no gene assigned.
- RNAP_70 + TU0-6021_DNA_act + 7 ATP C10H12N5O13P3 + 4 CTP C9H12N3O14P3 + GTP C10H12N5O14P3 + 4 UTP C9H11N2O15P3 -> RpoD_mono_inact + 15 Diphosphate + transcr_ini_TU0-6021_cplx. tscr_ini_TU0-6021, no gene assigned.
- RNase_III_dim + TU0-6021_mRNA <-> TU0-6021_mRNA_cleav_cplx. TU0-6021_cleavage_cplx, no gene assigned.
- TU0-6021_mRNA_cleav_cplx + 118 H2O -> RNase_III_dim_inact + 47 AMP C10H12N5O7P + b4138_v1_mRNA + b4139_v1_mRNA + 18 CMP C9H12N3O8P + 21 GMP C10H12N5O8P + 118 H+ + 31 UMP C9H11N2O9P. TU0-6021_cleavage, no gene assigned.
- b4138_v1_mRNA -> b4138_mRNA_1. b4138_v1_mRNA_CONV, no gene assigned.
- b4138_mRNA_1 + 12 fmet_tRNA_met + 12 H2O + 12 rib_30_ini + 12 rib_50 -> 12 IF1_inact + 12 IF2-GDP + 12 IF3_inact + 12 H+ + 12 Phosphate + rib_ini_b4138_12. tl_ini_b4138_12_rib, no gene assigned.
- b4138_mRNA_1 + fmet_tRNA_met + H2O + rib_30_ini + rib_50 -> IF1_inact + IF2-GDP + IF3_inact + H+ + Phosphate + rib_ini_b4138_1. tl_ini_b4138_1_rib, no gene assigned.
- b4138_mRNA_1 + 25 fmet_tRNA_met + 25 H2O + 25 rib_30_ini + 25 rib_50 -> 25 IF1_inact + 25 IF2-GDP + 25 IF3_inact + 25 H+ + 25 Phosphate + rib_ini_b4138_25. tl_ini_b4138_25_rib, no gene assigned.
- b4139_v1_mRNA -> b4139_mRNA_1. b4139_v1_mRNA_CONV, no gene assigned.
- b4139_mRNA_1 + 14 fmet_tRNA_met + 14 H2O + 14 rib_30_ini + 14 rib_50 -> 14 IF1_inact + 14 IF2-GDP + 14 IF3_inact + 14 H+ + 14 Phosphate + rib_ini_b4139_14. tl_ini_b4139_14_rib, no gene assigned.
- b4139_mRNA_1 + fmet_tRNA_met + H2O + rib_30_ini + rib_50 -> IF1_inact + IF2-GDP + IF3_inact + H+ + Phosphate + rib_ini_b4139_1. tl_ini_b4139_1_rib, no gene assigned.
- b4139_mRNA_1 + 28 fmet_tRNA_met + 28 H2O + 28 rib_30_ini + 28 rib_50 -> 28 IF1_inact + 28 IF2-GDP + 28 IF3_inact + 28 H+ + 28 Phosphate + rib_ini_b4139_28. tl_ini_b4139_28_rib, no gene assigned.
- GreA_mono + GreB_mono + Mfd_mono + NusA_mono + NusG_mono + Rho_hexa + RpoZ_mono + transcr_ini_TU0-6043_cplx <-> transcr_elo_TU0-6043_cplx. tscr_elo_TU0-6043_ini_rho_dep, no gene assigned.
- 191 ATP C10H12N5O13P3 + 307 CTP C9H12N3O14P3 + 415 GTP C10H12N5O14P3 + 3 H2O + transcr_elo_TU0-6043_cplx + 325 UTP C9H11N2O15P3 -> GreA_mono_inact + GreB_mono_inact + Mfd_mono_inact + NusA_mono_inact + NusG_mono_inact + Rho_hexa_inact + RpoZ_mono_inact + TU0-6043_DNA_neu + 3 ADP C10H12N5O10P2 + b0591_mRNA + 3 H+ + hRNAP_inact + 3 Phosphate + 1235 Diphosphate. tscr_elo_term_TU0-6043_rho_dep, no gene assigned.
- TU0-6043_DNA_neu -> TU0-6043_DNA_act. TU0-6043_DNA_act_bind, no gene assigned.
- RNAP_70 + TU0-6043_DNA_act + 8 ATP C10H12N5O13P3 + 3 CTP C9H12N3O14P3 + GTP C10H12N5O14P3 + 4 UTP C9H11N2O15P3 -> RpoD_mono_inact + 15 Diphosphate + transcr_ini_TU0-6043_cplx. tscr_ini_TU0-6043, no gene assigned.
- b0591_mRNA -> b0591_mRNA_1. b0591_mRNA_CONV, no gene assigned.
- GreA_mono + GreB_mono + Mfd_mono + NusA_mono + NusG_mono + RpoZ_mono + transcr_ini_TU0-6223_cplx <-> transcr_elo_TU0-6223_cplx. tscr_elo_TU0-6223_ini, no gene assigned.
- 2348 ATP C10H12N5O13P3 + 2236 CTP C9H12N3O14P3 + 2608 GTP C10H12N5O14P3 + transcr_elo_TU0-6223_cplx + 2049 UTP C9H11N2O15P3 -> GreA_mono_inact + GreB_mono_inact + Mfd_mono_inact + NusA_mono_inact + NusG_mono_inact + RpoZ_mono_inact + TU0-6223_DNA_neu + TU0-6223_mRNA + hRNAP_inact + 9241 Diphosphate. tscr_elo_term_TU0-6223, no gene assigned.
- TU0-6223_DNA_neu -> TU0-6223_DNA_act. TU0-6223_DNA_act_bind, no gene assigned.
- RNAP_70 + TU0-6223_DNA_act + 2 ATP C10H12N5O13P3 + 4 CTP C9H12N3O14P3 + 9 GTP C10H12N5O14P3 + UTP C9H11N2O15P3 -> RpoD_mono_inact + 15 Diphosphate + transcr_ini_TU0-6223_cplx. tscr_ini_TU0-6223, no gene assigned.
- RNase_III_dim + TU0-6223_mRNA <-> TU0-6223_mRNA_cleav_cplx. TU0-6223_cleavage_cplx, no gene assigned.
- TU0-6223_mRNA_cleav_cplx + 752 H2O -> RNase_III_dim_inact + 175 AMP C10H12N5O7P + b3164_v3_mRNA + b3165_v3_mRNA + b3166_v1_mRNA + b3167_v1_mRNA + b3168_v3_mRNA + b3169_v3_mRNA + b3170_v3_mRNA + b3171_v4_RNA_pre + 148 CMP C9H12N3O8P + 193 GMP C10H12N5O8P + 752 H+ + 229 UMP C9H11N2O9P. TU0-6223_cleavage, no gene assigned.
- b3164_v3_mRNA -> b3164_mRNA_1. b3164_v3_mRNA_CONV, no gene assigned.
- b3164_mRNA_1 + fmet_tRNA_met + H2O + rib_30_ini + rib_50 -> IF1_inact + IF2-GDP + IF3_inact + H+ + Phosphate + rib_ini_b3164_1. tl_ini_b3164_1_rib, no gene assigned.
- b3164_mRNA_1 + 21 fmet_tRNA_met + 21 H2O + 21 rib_30_ini + 21 rib_50 -> 21 IF1_inact + 21 IF2-GDP + 21 IF3_inact + 21 H+ + 21 Phosphate + rib_ini_b3164_21. tl_ini_b3164_21_rib, no gene assigned.
- b3164_mRNA_1 + 43 fmet_tRNA_met + 43 H2O + 43 rib_30_ini + 43 rib_50 -> 43 IF1_inact + 43 IF2-GDP + 43 IF3_inact + 43 H+ + 43 Phosphate + rib_ini_b3164_43. tl_ini_b3164_43_rib, no gene assigned.
- b3165_v3_mRNA -> b3165_mRNA_1. b3165_v3_mRNA_CONV, no gene assigned.
- b3165_mRNA_1 + fmet_tRNA_met + H2O + rib_30_ini + rib_50 -> IF1_inact + IF2-GDP + IF3_inact + H+ + Phosphate + rib_ini_b3165_1. tl_ini_b3165_1_rib, no gene assigned.
- b3165_mRNA_1 + 2 fmet_tRNA_met + 2 H2O + 2 rib_30_ini + 2 rib_50 -> 2 IF1_inact + 2 IF2-GDP + 2 IF3_inact + 2 H+ + 2 Phosphate + rib_ini_b3165_2. tl_ini_b3165_2_rib, no gene assigned.
- b3165_mRNA_1 + 5 fmet_tRNA_met + 5 H2O + 5 rib_30_ini + 5 rib_50 -> 5 IF1_inact + 5 IF2-GDP + 5 IF3_inact + 5 H+ + 5 Phosphate + rib_ini_b3165_5. tl_ini_b3165_5_rib, no gene assigned.
- b3166_v1_mRNA -> b3166_mRNA_1. b3166_v1_mRNA_CONV, no gene assigned.
- b3166_mRNA_1 + 18 fmet_tRNA_met + 18 H2O + 18 rib_30_ini + 18 rib_50 -> 18 IF1_inact + 18 IF2-GDP + 18 IF3_inact + 18 H+ + 18 Phosphate + rib_ini_b3166_18. tl_ini_b3166_18_rib, no gene assigned.
- b3166_mRNA_1 + fmet_tRNA_met + H2O + rib_30_ini + rib_50 -> IF1_inact + IF2-GDP + IF3_inact + H+ + Phosphate + rib_ini_b3166_1. tl_ini_b3166_1_rib, no gene assigned.
- b3166_mRNA_1 + 9 fmet_tRNA_met + 9 H2O + 9 rib_30_ini + 9 rib_50 -> 9 IF1_inact + 9 IF2-GDP + 9 IF3_inact + 9 H+ + 9 Phosphate + rib_ini_b3166_9. tl_ini_b3166_9_rib, no gene assigned.
- b3167_v1_mRNA -> b3167_mRNA_1. b3167_v1_mRNA_CONV, no gene assigned.
- b3167_mRNA_1 + fmet_tRNA_met + H2O + rib_30_ini + rib_50 -> IF1_inact + IF2-GDP + IF3_inact + H+ + Phosphate + rib_ini_b3167_1. tl_ini_b3167_1_rib, no gene assigned.
- b3167_mRNA_1 + 3 fmet_tRNA_met + 3 H2O + 3 rib_30_ini + 3 rib_50 -> 3 IF1_inact + 3 IF2-GDP + 3 IF3_inact + 3 H+ + 3 Phosphate + rib_ini_b3167_3. tl_ini_b3167_3_rib, no gene assigned.
- b3167_mRNA_1 + 7 fmet_tRNA_met + 7 H2O + 7 rib_30_ini + 7 rib_50 -> 7 IF1_inact + 7 IF2-GDP + 7 IF3_inact + 7 H+ + 7 Phosphate + rib_ini_b3167_7. tl_ini_b3167_7_rib, no gene assigned.
- b3168_v3_mRNA -> b3168_mRNA_1. b3168_v3_mRNA_CONV, no gene assigned.
- b3168_mRNA_1 + fmet_tRNA_met + H2O + rib_30_ini + rib_50 -> IF1_inact + IF2-GDP + IF3_inact + H+ + Phosphate + rib_ini_b3168_1. tl_ini_b3168_1_rib, no gene assigned.
- b3168_mRNA_1 + 26 fmet_tRNA_met + 26 H2O + 26 rib_30_ini + 26 rib_50 -> 26 IF1_inact + 26 IF2-GDP + 26 IF3_inact + 26 H+ + 26 Phosphate + rib_ini_b3168_26. tl_ini_b3168_26_rib, no gene assigned.
- b3168_mRNA_1 + 52 fmet_tRNA_met + 52 H2O + 52 rib_30_ini + 52 rib_50 -> 52 IF1_inact + 52 IF2-GDP + 52 IF3_inact + 52 H+ + 52 Phosphate + rib_ini_b3168_52. tl_ini_b3168_52_rib, no gene assigned.
- b3169_v3_mRNA -> b3169_mRNA_1. b3169_v3_mRNA_CONV, no gene assigned.
- b3169_mRNA_1 + 14 fmet_tRNA_met + 14 H2O + 14 rib_30_ini + 14 rib_50 -> 14 IF1_inact + 14 IF2-GDP + 14 IF3_inact + 14 H+ + 14 Phosphate + rib_ini_b3169_14. tl_ini_b3169_14_rib, no gene assigned.
- b3169_mRNA_1 + fmet_tRNA_met + H2O + rib_30_ini + rib_50 -> IF1_inact + IF2-GDP + IF3_inact + H+ + Phosphate + rib_ini_b3169_1. tl_ini_b3169_1_rib, no gene assigned.
- b3169_mRNA_1 + 29 fmet_tRNA_met + 29 H2O + 29 rib_30_ini + 29 rib_50 -> 29 IF1_inact + 29 IF2-GDP + 29 IF3_inact + 29 H+ + 29 Phosphate + rib_ini_b3169_29. tl_ini_b3169_29_rib, no gene assigned.
- b3170_v3_mRNA -> b3170_mRNA_1. b3170_v3_mRNA_CONV, no gene assigned.
- b3170_mRNA_1 + fmet_tRNA_met + H2O + rib_30_ini + rib_50 -> IF1_inact + IF2-GDP + IF3_inact + H+ + Phosphate + rib_ini_b3170_1. tl_ini_b3170_1_rib, no gene assigned.
- b3170_mRNA_1 + 4 fmet_tRNA_met + 4 H2O + 4 rib_30_ini + 4 rib_50 -> 4 IF1_inact + 4 IF2-GDP + 4 IF3_inact + 4 H+ + 4 Phosphate + rib_ini_b3170_4. tl_ini_b3170_4_rib, no gene assigned.
- b3170_mRNA_1 + 8 fmet_tRNA_met + 8 H2O + 8 rib_30_ini + 8 rib_50 -> 8 IF1_inact + 8 IF2-GDP + 8 IF3_inact + 8 H+ + 8 Phosphate + rib_ini_b3170_8. tl_ini_b3170_8_rib, no gene assigned.
- GreA_mono + GreB_mono + Mfd_mono + NusA_mono + NusG_mono + Rho_hexa + RpoZ_mono + transcr_ini_TU0-6281_cplx <-> transcr_elo_TU0-6281_cplx. tscr_elo_TU0-6281_ini_rho_dep, no gene assigned.
- 448 ATP C10H12N5O13P3 + 436 CTP C9H12N3O14P3 + 488 GTP C10H12N5O14P3 + 3 H2O + transcr_elo_TU0-6281_cplx + 460 UTP C9H11N2O15P3 -> GreA_mono_inact + GreB_mono_inact + Mfd_mono_inact + NusA_mono_inact + NusG_mono_inact + Rho_hexa_inact + RpoZ_mono_inact + TU0-6281_DNA_neu + 3 ADP C10H12N5O10P2 + b3966_mRNA + 3 H+ + hRNAP_inact + 3 Phosphate + 1829 Diphosphate. tscr_elo_term_TU0-6281_rho_dep, no gene assigned.
- TU0-6281_DNA_neu -> TU0-6281_DNA_act. TU0-6281_DNA_act_bind, no gene assigned.
- RNAP_70 + TU0-6281_DNA_act + 8 ATP C10H12N5O13P3 + CTP C9H12N3O14P3 + 2 GTP C10H12N5O14P3 + 5 UTP C9H11N2O15P3 -> RpoD_mono_inact + 15 Diphosphate + transcr_ini_TU0-6281_cplx. tscr_ini_TU0-6281, no gene assigned.
- b3966_mRNA -> b3966_mRNA_1. b3966_mRNA_CONV, no gene assigned.
- GreA_mono + GreB_mono + Mfd_mono + NusA_mono + NusG_mono + Rho_hexa + RpoZ_mono + transcr_ini_TU0-6401_cplx <-> transcr_elo_TU0-6401_cplx. tscr_elo_TU0-6401_ini_rho_dep, no gene assigned.
- 119 ATP C10H12N5O13P3 + 114 CTP C9H12N3O14P3 + 133 GTP C10H12N5O14P3 + 3 H2O + transcr_elo_TU0-6401_cplx + 101 UTP C9H11N2O15P3 -> GreA_mono_inact + GreB_mono_inact + Mfd_mono_inact + NusA_mono_inact + NusG_mono_inact + Rho_hexa_inact + RpoZ_mono_inact + TU0-6401_DNA_neu + 3 ADP C10H12N5O10P2 + b0048_mRNA + 3 H+ + hRNAP_inact + 3 Phosphate + 464 Diphosphate. tscr_elo_term_TU0-6401_rho_dep, no gene assigned.
- TU0-6401_DNA_neu -> TU0-6401_DNA_act. TU0-6401_DNA_act_bind, no gene assigned.
- RNAP_70 + TU0-6401_DNA_act + 4 ATP C10H12N5O13P3 + 2 CTP C9H12N3O14P3 + 4 GTP C10H12N5O14P3 + 6 UTP C9H11N2O15P3 -> RpoD_mono_inact + 15 Diphosphate + transcr_ini_TU0-6401_cplx. tscr_ini_TU0-6401, no gene assigned.
- b0048_mRNA -> b0048_mRNA_1. b0048_mRNA_CONV, no gene assigned.
- GreA_mono + GreB_mono + Mfd_mono + NusA_mono + NusG_mono + Rho_hexa + RpoZ_mono + transcr_ini_TU0-6403_cplx <-> transcr_elo_TU0-6403_cplx. tscr_elo_TU0-6403_ini_rho_dep, no gene assigned.
- 183 ATP C10H12N5O13P3 + 182 CTP C9H12N3O14P3 + 251 GTP C10H12N5O14P3 + 3 H2O + transcr_elo_TU0-6403_cplx + 193 UTP C9H11N2O15P3 -> GreA_mono_inact + GreB_mono_inact + Mfd_mono_inact + NusA_mono_inact + NusG_mono_inact + Rho_hexa_inact + RpoZ_mono_inact + TU0-6403_DNA_neu + 3 ADP C10H12N5O10P2 + b0031_mRNA + 3 H+ + hRNAP_inact + 3 Phosphate + 806 Diphosphate. tscr_elo_term_TU0-6403_rho_dep, no gene assigned.
- TU0-6403_DNA_neu -> TU0-6403_DNA_act. TU0-6403_DNA_act_bind, no gene assigned.
- RNAP_70 + TU0-6403_DNA_act + 7 ATP C10H12N5O13P3 + 3 CTP C9H12N3O14P3 + 3 GTP C10H12N5O14P3 + 3 UTP C9H11N2O15P3 -> RpoD_mono_inact + 15 Diphosphate + transcr_ini_TU0-6403_cplx. tscr_ini_TU0-6403, no gene assigned.
- b0031_mRNA -> b0031_mRNA_1. b0031_mRNA_CONV, no gene assigned.
- GreA_mono + GreB_mono + Mfd_mono + NusA_mono + NusG_mono + Rho_hexa + RpoZ_mono + transcr_ini_TU0-6404_cplx <-> transcr_elo_TU0-6404_cplx. tscr_elo_TU0-6404_ini_rho_dep, no gene assigned.